One subsystem of KBase model GCF_000027325.1, a genome-scale metabolic model of Mycoplasmoides genitalium G37: 3 reactions.
The model file names no subsystems; reactions are grouped by the subsystem or pathway that their identifiers have in BiGG, VMH, KEGG or MetaCyc, so a group may be only a fragment of its pathway.

1. 2-methyl-4-amino-5-hydroxymethylpyrimidine-diphosphate:4-methyl-5-(2-phosphoethyl)-thiazole 2-methyl-4-aminopyridine-5-methenyltransferase, EC 2.5.1.3
   4-Methyl-5--2-phosphoethyl-thiazole + 4-Amino-2-methyl-5-diphosphomethylpyrimidine -> PPi + Thiamine phosphate  (cytosol)
   KEGG R03223

2. Thiamin diphosphate phosphohydrolase, EC 3.6.1.15
   Phosphate + 2 H+ + Thiamine phosphate -> H2O + TPP  (cytosol)
   KEGG R00615

3. 1-Deoxy-D-xylulose-5-phosphate pyruvate-lyase (carboxylating), EC 2.2.1.7
   Pyruvate + H+ + Glyceraldehyde3-phosphate -> CO2 + 1-deoxy-D-xylulose5-phosphate  (cytosol)
   KEGG R05636

Subsystem: Thiamine metabolism